Chloroalkane and chloroalkene degradation in Coprobacter secundus == Gabonia massiliensis (metagenomic species pangenome msp_0198)
Subsystem of Gut microbiome atlas model msp_0198, a genome-scale metabolic model of Coprobacter secundus == Gabonia massiliensis (metagenomic species pangenome msp_0198). It holds 8 reactions.
The model file names no subsystems; reactions are grouped by the subsystem or pathway that their identifiers have in BiGG, VMH, KEGG or MetaCyc, so a group may be only a fragment of its pathway.

reaction | equation | compartment | EC | gene rule | PMID
rxn03596: 1,2-Dichloroethane halidohydrolase | H2O + Dutch liquid <=> H+ + Cl- + 2-Chloroethanol | cytosol | 3.8.1.5 | - | -
rxn03668: trans-1,3-Dichloropropene chlorohydrolase | H2O + trans-1,3-Dichloropropene <=> H+ + Cl- + trans-3-Chloro-2-propene-1-ol | cytosol | 3.8.1.5 | - | -
rxn03669: cis-1,3-Dichloropropene chlorohydrolase | H2O + cis-1,3-Dichloropropene <=> H+ + Cl- + cis-3-Chloro-2-propene-1-ol | cytosol | 3.8.1.5 | - | -
rxn14089: cis-3-Chloro-2-propene-1-ol:NAD+ oxidoreductase | NAD + cis-3-Chloro-2-propene-1-ol <=> NADH + H+ + cis-3-Chloroallyl aldehyde | cytosol | 1.1.1.1 | - | -
rxn06890 | H2O + cis-3-Chloroallyl aldehyde => 3 H+ + cis-3-Chloroacrylic acid | cytosol | 1.2.1.3 | - | -
rxn14054: trans-3-Chloro-2-propene-1-ol:NAD+ oxidoreductase | NAD + trans-3-Chloro-2-propene-1-ol <=> NADH + H+ + 3-Chloroallyl aldehyde | cytosol | 1.1.1.1 | - | -
rxn03552 | H2O + 3-Chloroallyl aldehyde => 3 H+ + trans-3-Chloroacrylic acid | cytosol | 1.2.1.3 | - | -
rxn03598: Chloroacetaldehyde:NAD+ oxidoreductase | H2O + NAD + 2-Chloroethanal => NADH + 2 H+ + Chloroacetic acid | cytosol | 1.2.1.3 | - | -